Purine and Pyrimidine Biosynthesis in Yarrowia lipolytica CLIB122
Subsystem of Model Exported from COBRA Toolbox (Ampholyt/ppa-yli-comparison), a genome-scale metabolic model of Yarrowia lipolytica CLIB122. It holds 52 reactions and 35 genes.

1. adenylate cyclase (ADNCYC), EC 4.6.1.1
   ATP → Diphosphate + cAMP  (cytoplasm)
   Genes: COBRAProtein130

2. 3 5 cyclic nucleotide phosphodiesterase (PDE1), EC 3.1.4.17, 3.1.4.53
   H2O + cAMP → H + AMP  (cytoplasm)
   Genes: COBRAProtein490 or COBRAProtein12

3. Adenosine monophosphate deaminase (AMPDA), EC 3.5.4.17, 3.5.4.6
   H2O + H + AMP → IMP + Ammonium  (cytoplasm)
   Genes: COBRAProtein389

4. adenylosuccinate synthase (ADSS), EC 6.3.4.4
   L_Aspartate + GTP + IMP → 2 H + Phosphate + GDP + N6 1 2 Dicarboxyethyl AMP  (cytoplasm)
   Genes: COBRAProtein476

5. adenylsuccinate lyase (ADSL1r), EC 4.3.2.2
   N6 1 2 Dicarboxyethyl AMP ⇌ AMP + Fumarate  (cytoplasm)
   Genes: COBRAProtein123

6. adenylosuccinate lyase (ADSL2r), EC 4.3.2.2
   S 2 5 Amino 1 5 phospho D ribosyl imidazole 4 carboxamidosuccinate ⇌ Fumarate + 5 Amino 1 5 Phospho D ribosyl imidazole 4 carboxamide  (cytoplasm)
   Genes: COBRAProtein123

7. phosphoribosylaminoimidazolecarboxamide formyltransferase (AICART), EC 2.1.2.3
   5 Amino 1 5 Phospho D ribosyl imidazole 4 carboxamide + 10_Formyltetrahydrofolate ⇌ 5 Formamido 1 5 phospho D ribosyl imidazole 4 carboxamide + 5 6 7 8 Tetrahydrofolate  (cytoplasm)
   Genes: COBRAProtein329 or COBRAProtein329

8. IMP cyclohydrolase (IMPC), EC 2.1.2.3, 3.5.4.10
   H2O + IMP ⇌ 5 Formamido 1 5 phospho D ribosyl imidazole 4 carboxamide  (cytoplasm)
   Genes: COBRAProtein329

9. IMP dehydrogenase (IMPD), EC 1.1.1.205
   H2O + Nicotinamide adenine dinucleotide + IMP → H + Nicotinamide adenine dinucleotide reduced + Xanthosine 5 phosphate  (cytoplasm)
   Genes: COBRAProtein319

10. GMP synthase (GMPS2), EC 6.3.5.2
   H2O + ATP + L_Glutamine + Xanthosine 5 phosphate → 2 H + AMP + Diphosphate + L_Glutamate + GMP  (cytoplasm)
   Genes: COBRAProtein117

11. guanylate kinase GMPATP (GK1), EC 2.7.4.8
   ATP + GMP → ADP + GDP  (cytoplasm)
   Genes: COBRAProtein200

12. guanylate kinase GMPdATP (GK2), EC 2.7.4.8
   GMP + dATP → GDP + dADP  (cytoplasm)
   Genes: COBRAProtein200

13. ATP adenylyltransferase (ATPATF1), EC 2.7.7.53
   H + ATP + ADP → Phosphate + P1 P4 Bis 5 adenosyl tetraphosphate  (cytoplasm)
   Genes: COBRAProtein634

14. Ap4A hydrolase reversible (AP4AHr)
   H2O + P1 P4 Bis 5 adenosyl tetraphosphate ⇌ 2 H + 2 ADP  (cytoplasm)
   Genes: COBRAProtein492

15. ATP adenylyltransferase (ATPATF2)
   H + ADP + GTP → Phosphate + P1 5 adenosyl P4 5 guanosyl tetraphosphate  (cytoplasm)
   Genes: COBRAProtein634

16. ATP adenylyltransferase (ATPATF3), EC 2.7.7.53
   H + GTP + GDP → Phosphate + P1 P4 Bis 5 guanosyl tetraphosphate  (cytoplasm)
   Genes: COBRAProtein634

17. Cytosine deaminase (CSND), EC 3.5.4.1
   H2O + H + Cytosine → Ammonium + Uracil  (cytoplasm)
   Genes: COBRAProtein600

18. deoxyuridine phosphorylase (DURIPP), EC 2.4.2.1, 2.4.2.2, 2.4.2.3
   Phosphate + Deoxyuridine ⇌ Uracil + 2 Deoxy D ribose 1 phosphate  (cytoplasm)
   Genes: COBRAProtein633

19. thymidine phosphorylase (TMDPP), EC 2.4.2.2, 2.4.2.4
   Phosphate + Thymidine ⇌ 2 Deoxy D ribose 1 phosphate + Thymine  (cytoplasm)
   Genes: COBRAProtein633

20. uracil phosphoribosyltransferase (UPPRT), EC 2.4.2.9
   5 Phospho alpha D ribose 1 diphosphate + Uracil → Diphosphate + UMP  (cytoplasm)
   Genes: COBRAProtein444 and COBRAProtein643

21. yUMP synthetase (YUMPS)
   alpha D Ribose 5 phosphate + Uracil ⇌ H2O + Pseudouridine 5 phosphate  (cytoplasm)
   Genes: COBRAProtein586 or COBRAProtein192 or COBRAProtein335

22. CTP synthase NH3 (CTPS1), EC 6.3.4.2
   ATP + Ammonium + UTP → 2 H + Phosphate + ADP + CTP  (cytoplasm)
   Genes: COBRAProtein75

23. CTP synthase glutamine (CTPS2), EC 6.3.4.2
   H2O + ATP + L_Glutamine + UTP → 2 H + Phosphate + ADP + L_Glutamate + CTP  (cytoplasm)
   Genes: COBRAProtein75

24. cytidine deaminase (CYTD), EC 3.5.4.5
   H2O + H + Cytidine → Ammonium + Uridine  (cytoplasm)
   Genes: COBRAProtein301

25. uridine kinase ATPUridine (URIK1), EC 2.7.1.213, 2.7.1.48
   ATP + Uridine → H + ADP + UMP  (cytoplasm)
   Genes: COBRAProtein484

26. uridine kinase GTPUridine (URIK2), EC 2.7.1.48
   GTP + Uridine → H + GDP + UMP  (cytoplasm)
   Genes: COBRAProtein484

27. dCMP deaminase (DCMPDA), EC 3.5.4.12
   H2O + H + dCMP ⇌ Ammonium + dUMP  (cytoplasm)
   Genes: COBRAProtein220

28. thymidylate synthase (TMDS), EC 2.1.1.45
   dUMP + 5 10 Methylenetetrahydrofolate → dTMP + 7 8 Dihydrofolate  (cytoplasm)
   Genes: COBRAProtein185

29. deoxyguanylate kinase dGMPATP (DGK1), EC 2.7.4.12, 2.7.4.13, 2.7.4.8
   ATP + dGMP ⇌ ADP + dGDP  (cytoplasm)
   Genes: COBRAProtein200

30. dihydoorotic acid dehydrogenase (DHORD)
   O2 + S Dihydroorotate ⇌ Hydrogen_peroxide + Orotate  (cytoplasm)

31. dihydoorotic acid ubiquinone 6 (DHORD4)
   S Dihydroorotate [cytoplasm] + Ubiquinone_6 [mitochondrion] ⇌ Orotate [cytoplasm] + Ubiquinol_6 [mitochondrion]

32. orotate phosphoribosyltransferase (ORPT), EC 2.4.2.10
   Diphosphate + Orotidine 5 phosphate ⇌ 5 Phospho alpha D ribose 1 diphosphate + Orotate  (cytoplasm)
   Genes: COBRAProtein599

33. glutamine phosphoribosyldiphosphate amidotransferase (GLUPRT), EC 2.4.2.14
   H2O + L_Glutamine + 5 Phospho alpha D ribose 1 diphosphate → Diphosphate + L_Glutamate + 5 Phospho beta D ribosylamine  (cytoplasm)
   Genes: COBRAProtein112

34. phosphoribosylglycinamide synthase (PRAGSr), EC 6.3.4.13
   ATP + Glycine + 5 Phospho beta D ribosylamine ⇌ H + Phosphate + ADP + N1 5 Phospho D ribosyl glycinamide  (cytoplasm)
   Genes: COBRAProtein597

35. phosphoribosylglycinamide formyltransferase irreversible (GARFTi)
   10_Formyltetrahydrofolate + N1 5 Phospho D ribosyl glycinamide → H + 5 6 7 8 Tetrahydrofolate + N2 Formyl N1 5 phospho D ribosyl glycinamide  (cytoplasm)
   Genes: COBRAProtein242

36. phosphoribosylformylglycinamidine synthase (PRFGS), EC 6.3.5.3
   H2O + ATP + L_Glutamine + N2 Formyl N1 5 phospho D ribosyl glycinamide → H + Phosphate + ADP + L_Glutamate + 2 Formamido N1 5 phospho D ribosyl acetamidine  (cytoplasm)
   Genes: COBRAProtein632

37. phosphoribosylaminoimidazole synthase (PRAIS), EC 6.3.3.1
   ATP + 2 Formamido N1 5 phospho D ribosyl acetamidine → 2 H + Phosphate + ADP + 5 amino 1 5 phospho D ribosyl imidazole  (cytoplasm)
   Genes: COBRAProtein597

38. phosphoribosylaminoimidazole carboxylase (AIRCr), EC 4.1.1.21
   CO2 + 5 amino 1 5 phospho D ribosyl imidazole ⇌ H + 5 amino 1 5 phospho D ribosyl imidazole 4 carboxylate  (cytoplasm)
   Genes: COBRAProtein148

39. phosphoribosylaminoimidazolesuccinocarboxamide synthase (PRASCS)
   L_Aspartate + ATP + 5 amino 1 5 phospho D ribosyl imidazole 4 carboxylate ⇌ H + Phosphate + ADP + S 2 5 Amino 1 5 phospho D ribosyl imidazole 4 carboxamidosuccinate  (cytoplasm)
   Genes: COBRAProtein495

40. dihydroorotase (DHORTS), EC 3.5.2.3
   H2O + S Dihydroorotate ⇌ H + N Carbamoyl L aspartate  (cytoplasm)
   Genes: COBRAProtein601

41. deoxyuridine kinase ATPDeoxyuridine (DURIK1), EC 2.7.1.145, 2.7.1.21
   ATP + Deoxyuridine → H + ADP + dUMP  (cytoplasm)

42. dUTP diphosphatase (DUTPDP), EC 3.6.1.-, 3.6.1.23, 3.6.1.9
   H2O + dUTP → H + Diphosphate + dUMP  (cytoplasm)
   Genes: COBRAProtein589

43. aspartate carbamoyltransferase nuclear (ASPCTn), EC 2.1.3.2
   Carbamoyl_phosphate + L_Aspartate → H + N Carbamoyl L aspartate + Phosphate  (nucleus)
   Genes: COBRAProtein383

44. dihydroorotase nuclear (DHORTSn), EC 3.5.2.3
   H2O + S Dihydroorotate ⇌ H + N Carbamoyl L aspartate  (nucleus)
   Genes: COBRAProtein601

45. orotidine 5 phosphate decarboxylase (OMPDC), EC 4.1.1.23
   H + Orotidine 5 phosphate → CO2 + UMP  (cytoplasm)

46. 3 5 cyclic nucleotide phosphodiesterase (PDE2), EC 3.1.4.17
   H2O + 3 5 Cyclic dAMP → H + dAMP  (cytoplasm)
   Genes: COBRAProtein490 or COBRAProtein12

47. 3 5 cyclic nucleotide phosphodiesterase (PDE3)
   H2O + 3 5 Cyclic IMP → H + IMP  (cytoplasm)
   Genes: COBRAProtein490 or COBRAProtein12

48. 3 5 cyclic nucleotide phosphodiesterase (PDE4), EC 3.1.4.17, 3.1.4.35
   H2O + 3 5 Cyclic GMP → H + GMP  (cytoplasm)
   Genes: COBRAProtein490 or COBRAProtein12

49. 3 5 cyclic nucleotide phosphodiesterase (PDE5)
   H2O + 3 5 Cyclic CMP → H + CMP  (cytoplasm)
   Genes: COBRAProtein490 or COBRAProtein12

50. thymidine kinase ATPthymidine (TMDK1), EC 2.7.1.145, 2.7.1.21
   ATP + Thymidine → H + ADP + dTMP  (cytoplasm)

51. thioredoxin reductase NADPH (TRDR), EC 1.6.4.5, 1.8.1.9
   H + Nicotinamide adenine dinucleotide phosphate reduced + Oxidized_thioredoxin → Nicotinamide adenine dinucleotide phosphate + Reduced_thioredoxin  (cytoplasm)
   Genes: COBRAProtein341

52. thioredoxin reductase NADPH (TRDRm), EC 1.6.4.5, 1.8.1.9
   H + Nicotinamide adenine dinucleotide phosphate reduced + Oxidized_thioredoxin → Nicotinamide adenine dinucleotide phosphate + Reduced_thioredoxin  (mitochondrion)
   Genes: COBRAProtein341